One subsystem of filtered-Reactions.tbl (DriesClose/Validation-PaRMMoSaHN), a genome-scale metabolic model of an organism or community that the file does not name: 8 reactions and 10 genes.

reaction | equation | compartment | EC | gene rule | PMID
L-Aspartate-4-semialdehyde:NADP+ oxidoreductase (phosphorylating) | Phosphate + NADP + L-Aspartate4-semialdehyde <=> H+ + NADPH + 4-Phospho-L-aspartate | cytosol | 1.2.1.11 | BCPNCO_00135 or BCPNCO_03090 | -
L-Aspartate-4-semialdehyde hydro-lyase (adding pyruvate and cyclizing) | Pyruvate + L-Aspartate4-semialdehyde => H2O + H+ + (2S,4S)-4-Hydroxy-2,3,4,5-tetrahydrodipicolinate | cytosol | 4.3.3.7, 4.2.1.52 | BCPNCO_12175 or BCPNCO_18405 | -
2,3,4,5-Tetrahydrodipicolinate:NAD+ oxidoreductase | H+ + NADH + (2S,4S)-4-Hydroxy-2,3,4,5-tetrahydrodipicolinate => H2O + NAD + tetrahydrodipicolinate | cytosol | 1.17.1.8, 1.3.1.26 | BCPNCO_12180 | -
2,3,4,5-Tetrahydrodipicolinate:NADP+ oxidoreductase | H+ + NADPH + (2S,4S)-4-Hydroxy-2,3,4,5-tetrahydrodipicolinate => H2O + NADP + tetrahydrodipicolinate | cytosol | 1.17.1.8, 1.3.1.26 | BCPNCO_12180 | -
N6-Acetyl-LL-2,6-diaminoheptanedioate amidohydrolase | H2O + N-acetyl-LL-2,6-diaminopimelate => Acetate + LL-2,6-Diaminopimelate | cytosol | 3.5.1.47, 3.1.1.62 | BCPNCO_04865 or BCPNCO_05360 | -
LL-2,6-Diaminoheptanedioate 2-epimerase | LL-2,6-Diaminopimelate <=> meso-2,6-Diaminopimelate | cytosol | 5.1.1.7 | BCPNCO_13450 | -
meso-2,6-diaminoheptanedioate carboxy-lyase (L-lysine-forming) | H+ + meso-2,6-Diaminopimelate => CO2 + L-Lysine | cytosol | 4.1.1.20 | BCPNCO_03280 | -
Acetyl-CoA:L-2,3,4,5-tetrahydrodipicolinate N2-acetyltransferase | CoA + L-2-Acetamido-6-oxopimelate => H2O + Acetyl-CoA + tetrahydrodipicolinate | cytosol | 2.3.1.89 | BCPNCO_12190 | -

Subsystem: L-lysine biosynthesis II